One subsystem of JB_bin_11_pep (JianfengLiu1/Biohydrogen_GEMs_iMeta), a genome-scale metabolic model of an organism or community that the file does not name: 37 reactions and 26 genes.
The model file names no subsystems; reactions are grouped by the subsystem or pathway that their identifiers have in BiGG, VMH, KEGG or MetaCyc, so a group may be only a fragment of its pathway.

- N-acetylmuramate 6-phosphate + H2O => N-Acetyl-D-glucosamine 6-phosphate + D-Lactate in the cytosol. N-acetylmuramate 6-phosphate hydrolase (EC 4.2.1.126), encoded by JB_bin_11_GM000615.
- D Arabinose <=> D-Ribulose in the cytosol. L-fucose isomerase (EC 5.3.1.3), encoded by JB_bin_11_GM002745.
- D-tartrate => H2O + Oxaloacetate in the cytosol. D(-)-tartrate dehydratase (EC 4.2.1.81), encoded by JB_bin_11_GM000085.
- L-Fucose <=> L-fuculose in the cytosol. L-fucose isomerase (EC 5.3.1.3), encoded by JB_bin_11_GM002745.
- ATP + L-fuculose => ADP + L-Fuculose 1-phosphate + H+ in the cytosol. L-fuculokinase (EC 2.7.1.51), no gene assigned.
- L-Fuculose 1-phosphate <=> Dihydroxyacetone phosphate + L-Lactaldehyde in the cytosol. L-fuculose 1-phosphate aldolase (EC 4.1.2.17), no gene assigned.
- Glycerol 3-phosphate + Nicotinamide adenine dinucleotide phosphate <=> Dihydroxyacetone phosphate + H+ + Nicotinamide adenine dinucleotide phosphate - reduced in the cytosol. Glycerol-3-phosphate dehydrogenase (NADP) (EC 1.1.1.94), encoded by JB_bin_11_GM001348.
- D-Tagatose 1,6-biphosphate <=> Dihydroxyacetone phosphate + Glyceraldehyde 3-phosphate in the cytosol. Tagatose-bisphosphate aldolase (EC 4.1.2.40), no gene assigned.
- H2O + L-Lactaldehyde + Nicotinamide adenine dinucleotide => 2 H+ + L-Lactate + Nicotinamide adenine dinucleotide - reduced in the cytosol. Lactaldehyde dehydrogenase (EC 1.2.1.22), encoded by JB_bin_11_GM000757.
- H+ + L-Lactaldehyde + Nicotinamide adenine dinucleotide - reduced <=> (S)-Propane-1,2-diol + Nicotinamide adenine dinucleotide in the cytosol. Lacaldehyde reductase (S-propane-1,2-diol forming) (EC 1.1.1.77), no gene assigned.
- D-Glucosamine 6-phosphate + H2O => D-Fructose 6-phosphate + Ammonium in the cytosol. Glucosamine-6-phosphate deaminase (EC 3.5.99.6), encoded by JB_bin_11_GM001987 or JB_bin_11_GM001988.
- D-Mannose 6-phosphate <=> D-Fructose 6-phosphate in the cytosol. Mannose-6-phosphate isomerase (EC 5.3.1.8), encoded by JB_bin_11_GM001321.
- H2O + Melibiose => D-Galactose + D-Glucose in the cytosol. A-galactosidase (melibiose) (EC 3.2.1.22), encoded by JB_bin_11_GM001952.
- ATP + D-Galactose <=> ADP + Alpha-D-Galactose 1-phosphate + H+ in the cytosol. Galactokinase (EC 2.7.1.6), encoded by JB_bin_11_GM001145.
- Glycolate + Menaquinone 8 => Glyoxylate + Menaquinol 8 in the cytosol. Glycolate oxidase, no gene assigned.
- D-Glucuronate <=> D-Fructuronate in the cytosol. Glucuronate isomerase (D-glucuronate) (EC 5.3.1.12), no gene assigned.
- D-Mannonate + Nicotinamide adenine dinucleotide <=> D-Fructuronate + H+ + Nicotinamide adenine dinucleotide - reduced in the cytosol. Mannonate oxidoreductase (EC 1.1.1.57), no gene assigned.
- D-Glucuronate 1-phosphate + H2O => D-Glucuronate + Phosphate in the periplasm. Glucuronate 1-phosphate phosphatase (periplasm), no gene assigned.
- ATP + D-Mannose => ADP + H+ + D-Mannose 6-phosphate in the cytosol. Hexokinase (D-mannose:ATP) (EC 2.7.1.1, 2.7.1.7), encoded by JB_bin_11_GM001126.
- D-Mannose 1-phosphate <=> D-Mannose 6-phosphate in the cytosol. Phosphomannomutase (EC 5.4.2.8), encoded by JB_bin_11_GM001490 or JB_bin_11_GM001873.
- H2O + Lactose => D-Galactose + D-Glucose in the cytosol. B-galactosidase (EC 3.2.1.108, 3.2.1.23), encoded by JB_bin_11_GM000702 or JB_bin_11_GM002625.
- H2O + Lactose => D-Galactose + D-Glucose in the periplasm. B-galactosidase (EC 3.2.1.108, 3.2.1.23), encoded by JB_bin_11_GM000593.
- D-Mannonate => 2-Dehydro-3-deoxy-D-gluconate + H2O in the cytosol. D-mannonate hydrolyase (EC 4.2.1.8), encoded by JB_bin_11_GM000464.
- 2-Dehydro-3-deoxy-D-gluconate + ATP => 2-Dehydro-3-deoxy-D-gluconate 6-phosphate + ADP + H+ in the cytosol. 2-dehydro-3-deoxygluconokinase (EC 2.7.1.178, 2.7.1.45), encoded by JB_bin_11_GM000877.
- ATP + D-Tagatose 6-phosphate => ADP + H+ + D-Tagatose 1,6-biphosphate in the cytosol. Phosphofructokinase (EC 2.7.1.11, 2.7.1.144, 2.7.1.56), encoded by JB_bin_11_GM001823.
- Propanoyl-CoA + Succinate => Propionate (n-C3:0) + Succinyl-CoA in the cytosol. Propanoyl-CoA: succinate CoA-transferase (EC 2.8.3.1), encoded by JB_bin_11_GM001472.
- ADP + Propanoyl phosphate <=> ATP + Propionate (n-C3:0) in the cytosol. Propionate kinase (EC 2.7.2.15), encoded by JB_bin_11_GM001686.
- 2-Deoxy-D-ribose 1-phosphate <=> 2-Deoxy-D-ribose 5-phosphate in the cytosol. Phosphopentomutase 2 (deoxyribose) (EC 5.4.2.7), no gene assigned.
- 2-Deoxy-D-ribose 5-phosphate => Acetaldehyde + Glyceraldehyde 3-phosphate in the cytosol. Deoxyribose-phosphate aldolase (EC 4.1.2.4), encoded by JB_bin_11_GM001089.
- Phosphate + Propanoyl-CoA => Coenzyme A + Propanoyl phosphate in the cytosol. Phosphate acetyltransferase (EC 2.3.1.222, 2.3.1.8), encoded by JB_bin_11_GM001688.
- H2O + Sucrose => D-Fructose + D-Glucose in the cytosol. Sucrose hydrolyzing enzyme (EC 2.4.1.10, 2.4.1.4, 2.4.1.9, 3.2.1.10, 3.2.1.20, 3.2.1.26, 3.2.1.48), no gene assigned.
- ATP + D-Fructose => ADP + D-Fructose 6-phosphate + H+ in the cytosol. Hexokinase (D-fructose:ATP) (EC 2.7.1.1, 2.7.1.4), encoded by JB_bin_11_GM001126.
- H2O + UDP-N-acetyl-D-glucosamine => N-Acetyl-D-glucosamine 1-phosphate + 2 H+ + UMP in the periplasm. UDP-N-acetyl-D-glucosamine pyrophosphohydrolase (periplasm) (EC 3.6.1.45), no gene assigned.
- N-Acetyl-D-glucosamine 1-phosphate + H2O => N-Acetyl-D-glucosamine + Phosphate in the periplasm. N-acetyl-D-glucosamine 1-phosphatase (periplasm) (EC 3.1.3.10), no gene assigned.
- UDPglucose <=> UDPgalactose in the cytosol. UDPglucose 4-epimerase (EC 5.1.3.2), encoded by JB_bin_11_GM000941 or JB_bin_11_GM002223.
- 5-Dehydro-D-gluconate + H+ + Nicotinamide adenine dinucleotide phosphate - reduced => D-Gluconate + Nicotinamide adenine dinucleotide phosphate in the cytosol. 5-dehydro-D-gluconate reductase (EC 1.1.1.69), encoded by JB_bin_11_GM000876.
- D-Gluconate + Nicotinamide adenine dinucleotide <=> 5-Dehydro-D-gluconate + H+ + Nicotinamide adenine dinucleotide - reduced in the cytosol. 5-keto-D-gluconate 5-reductase, encoded by JB_bin_11_GM000876.

Subsystem: Alternate Carbon Metabolism